Lactobacillus plantarum strain Nizo2258 (Tjmoutinho/Lactobacillus): Lysine biosynthesis
Organism: Lactiplantibacillus plantarum
7 reactions and 4 genes.
The model file names no subsystems; reactions are grouped by the subsystem or pathway that their identifiers have in BiGG, VMH, KEGG or MetaCyc, so a group may be only a fragment of its pathway.

1. N6-Acetyl-LL-2,6-diaminoheptanedioate amidohydrolase (rxn01972_c), EC 3.5.1.47
   H2O + N-acetyl-LL-2,6-diaminopimelate <=> Acetate + LL-2,6-Diaminopimelate  (cytosol)
   Genes: 1590_._233_._peg_._288

2. LL-2,6-Diaminoheptanedioate 2-epimerase (rxn01974_c), EC 5.1.1.7
   LL-2,6-Diaminopimelate <=> meso-2,6-Diaminopimelate  (cytosol)
   Genes: 1590_._233_._peg_._780

3. meso-2,6-diaminoheptanedioate carboxy-lyase (L-lysine-forming) (rxn00313_c), EC 4.1.1.20
   H+ + meso-2,6-Diaminopimelate <=> CO2 + L-Lysine  (cytosol)
   Genes: 1590_._233_._peg_._1633

4. UDP-N-acetylmuramoyl-L-alanyl-D-glutamate:(L)-meso-2,6-diaminoheptanedioate gamma-ligase (ADP-forming) (rxn02011_c), EC 6.3.2.13
   ATP + meso-2,6-Diaminopimelate + UDP-N-acetylmuramoyl-L-alanyl-D-glutamate => ADP + Phosphate + H+ + UDP-N-acetylmuramoyl-L-alanyl-D-gamma-glutamyl-meso-2-6-diaminopimelate  (cytosol)

5. UDP-N-acetylmuramoyl-L-alanyl-D-glutamyl-meso-2,6-diaminoheptanedioate:D-alanyl-D-alanine ligase(ADP-forming) (rxn03164_c), EC 6.3.2.10, 6.3.2.15
   ATP + Ala-Ala + UDP-N-acetylmuramoyl-L-alanyl-D-gamma-glutamyl-meso-2-6-diaminopimelate => ADP + Phosphate + H+ + UDP-N-acetylmuramoyl-L-alanyl-D-glutamyl-6-carboxy-L-lysyl-D-alanyl- D-alanine  (cytosol)

6. rxn03012 (rxn03012_c), EC 3.5.99.-
   L-2-Amino-6-oxopimelate => H2O + H+ + tetrahydrodipicolinate  (cytosol)

7. Acetyl-CoA:L-2,3,4,5-tetrahydrodipicolinate N2-acetyltransferase (rxn03030_c), EC 2.3.1.89
   H2O + Acetyl-CoA + tetrahydrodipicolinate <=> CoA + L-2-Acetamido-6-oxopimelate  (cytosol)
   Genes: 1590_._233_._peg_._287

Genes: 1590_._233_._peg_._287, 1590_._233_._peg_._780, 1590_._233_._peg_._288, 1590_._233_._peg_._1633